Pathway: Metabolic pathways - Saccharobesus litoralis (part 6 of 8)
KEGG pathway cate01100
Organism: Saccharobesus litoralis (Prokaryotes > Bacteria > other Gammaproteobacteria > Saccharobesus)
Genes are placed on KEGG's reference pathway by orthology. The organism may not use every step.

## Further reactions
Acetate <=> Acetyl-CoA. ATP + Acetate + CoA <=> AMP + Diphosphate + Acetyl-CoA (R00235, EC 6.2.1.1). Catalysed by acetyl-CoA synthetase: acs (C2869_00990).
L-Gulonate <=> L-Gulono-1,4-lactone. L-Gulono-1,4-lactone + H2O <=> L-Gulonate (R02933, EC 3.1.1.17). Catalysed by gluconolactonase: C2869_07260.
Thiamin monophosphate <=> Thiamine. Thiamin monophosphate + H2O <=> Thiamine + Orthophosphate (R02135, EC 3.1.3.1, 3.1.3.100). Catalysed by alkaline phosphatase: C2869_17380; ribosome biogenesis GTPase / thiamine phosphate phosphatase: C2869_20380.
Starch <=> Maltodextrin. Starch + n H2O <=> (n+1) Maltodextrin (R11261, EC 3.2.1.68). Catalysed by isoamylase: glgX (C2869_15145), glgX (C2869_15935).
L-Threonine <=> 2-Oxobutanoate. L-Threonine <=> 2-Oxobutanoate + Ammonia (R00996, EC 4.3.1.19). Catalysed by threonine dehydratase: ilvA (C2869_21550).
(Gal)1 (GlcNAc)2 (S)1 <=> (Gal)1 (GlcNAc)1 (S)1. G13074 + H2O <=> G01391 + N-Acetyl-D-glucosamine (R07809, EC 3.2.1.52). Catalysed by hexosaminidase: C2869_17270.
(Gal)1 (GlcNAc)2 (S)2 <=> (Gal)1 (GlcNAc)1 (S)1. G13073 + H2O <=> G01391 + N-Acetyl-D-glucosamine 6-sulfate (R07810, EC 3.2.1.52). Catalysed by hexosaminidase: C2869_17270.
S-Adenosyl-L-homocysteine <=> S-Ribosyl-L-homocysteine. S-Adenosyl-L-homocysteine + H2O <=> S-Ribosyl-L-homocysteine + Adenine (R00194, EC 3.2.2.9). Catalysed by adenosylhomocysteine nucleosidase: C2869_19160.
L-Tryptophan <=> 7-Chloro-L-tryptophan. L-Tryptophan + FADH2 + Cl- + Oxygen + H+ <=> 7-Chloro-L-tryptophan + FAD + 2 H2O (R09570, EC 1.14.19.9). Catalysed by tryptophan 7-halogenase: C2869_04745, C2869_05055, C2869_16750.
Ammonia <=> L-Glutamine. ATP + L-Glutamate + Ammonia <=> ADP + Orthophosphate + L-Glutamine (R00253, EC 6.3.1.2). Catalysed by glutamine synthetase: glnA (C2869_08880).
(2R)-3-Sulfolactate <=> 3-Sulfopyruvate. (2R)-3-Sulfolactate + NAD+ <=> 3-Sulfopyruvate + NADH + H+ (R07136, EC 1.1.1.37). Catalysed by malate dehydrogenase: C2869_20860.
O-Phospho-L-homoserine <=> L-Threonine. O-Phospho-L-homoserine + H2O <=> L-Threonine + Orthophosphate (R01466, EC 4.2.3.1). Catalysed by threonine synthase: C2869_12590.
Reduced FMN <=> FMN. Reduced FMN + NAD+ <=> FMN + NADH + H+ (R05705, EC 1.5.1.41). Catalysed by NAD(P)H-flavin reductase: C2869_09440.
L-Ribulose 5-phosphate <=> D-Xylulose 5-phosphate (R05850, EC 5.1.3.4). Catalysed by L-ribulose-5-phosphate 4-epimerase: araD (C2869_07530), araD (C2869_21735).
L-Serine <=> Pyruvate. L-Serine <=> Pyruvate + Ammonia (R00220, EC 4.3.1.19). Catalysed by threonine dehydratase: ilvA.
8-Amino-7-(carboxyamino)nonanoate <=> Dethiobiotin. 8-Amino-7-(carboxyamino)nonanoate + ATP <=> Dethiobiotin + ADP + Orthophosphate (R12934, EC 6.3.3.3). Catalysed by dethiobiotin synthetase: bioD.
dTDP-glucose <=> dTDP-4-oxo-6-deoxy-D-glucose. dTDP-glucose <=> dTDP-4-oxo-6-deoxy-D-glucose + H2O (R06513, EC 4.2.1.46). Catalysed by dTDP-glucose 4,6-dehydratase: rfbB (C2869_17865).
Decaprenol phosphate + UDP-N-acetyl-D-glucosamine <=> GlcNAc-pyrophosphoryldecaprenol. UDP-N-acetyl-D-glucosamine + Decaprenol phosphate <=> UMP + GlcNAc-pyrophosphoryldecaprenol (R12075, EC 2.7.8.35). Catalysed by UDP-GlcNAc:undecaprenyl-phosphate/decaprenyl-phosphate GlcNAc-1-phosphate transferase: C2869_10130.
1D-myo-Inositol 3-phosphate <=> myo-Inositol. 1D-myo-Inositol 3-phosphate + H2O <=> myo-Inositol + Orthophosphate (R01187, EC 3.1.3.25). Catalysed by myo-inositol-1(or 4)-monophosphatase: C2869_13960.
6-Phospho-D-gluconate <=> 2-Dehydro-3-deoxy-6-phospho-D-gluconate. 6-Phospho-D-gluconate <=> 2-Dehydro-3-deoxy-6-phospho-D-gluconate + H2O (R02036, EC 4.2.1.12). Catalysed by phosphogluconate dehydratase: C2869_15900.
(S)-Malate <=> Pyruvate + CO2. (S)-Malate + NADP+ <=> Pyruvate + CO2 + NADPH + H+ (R00216, EC 1.1.1.40). Catalysed by malate dehydrogenase (oxaloacetate-decarboxylating)(NADP+): C2869_09655.
sn-Glycerol 3-phosphate <=> 1-Acyl-sn-glycerol 3-phosphate. sn-Glycerol 3-phosphate + Acyl-CoA <=> 1-Acyl-sn-glycerol 3-phosphate + CoA (R00851, EC 2.3.1.15). Catalysed by glycerol-3-phosphate O-acyltransferase: C2869_20655.
1-Acyl-sn-glycerol 3-phosphate <=> Phosphatidate. Phosphatidate + CoA <=> 1-Acyl-sn-glycerol 3-phosphate + Acyl-CoA (R02241, EC 2.3.1.51). Catalysed by 1-acyl-sn-glycerol-3-phosphate acyltransferase: C2869_01915, C2869_02725.
dTDP-4-dehydro-beta-L-rhamnose <=> dTDP-L-rhamnose. dTDP-L-rhamnose + NADP+ <=> dTDP-4-dehydro-beta-L-rhamnose + NADPH + H+ (R02777, EC 1.1.1.133). Catalysed by dTDP-4-dehydrorhamnose reductase: C2869_15955.
(S)-1-Pyrroline-5-carboxylate <=> L-Proline. L-Proline + NAD+ <=> (S)-1-Pyrroline-5-carboxylate + NADH + H+ (R01248, EC 1.5.1.2). Catalysed by pyrroline-5-carboxylate reductase: C2869_14020.
Prephenate <=> 3-(4-Hydroxyphenyl)pyruvate. Prephenate + NAD+ <=> 3-(4-Hydroxyphenyl)pyruvate + CO2 + NADH + H+ (R01728, EC 1.3.1.12). Catalysed by chorismate mutase / prephenate dehydrogenase: C2869_00350.
Succinate semialdehyde <=> Succinate. Succinate semialdehyde + NAD+ + H2O <=> Succinate + NADH + H+ (R00713, EC 1.2.1.16). Catalysed by succinate-semialdehyde dehydrogenase / glutarate-semialdehyde dehydrogenase: C2869_00670, C2869_03240.
Succinate semialdehyde <=> Succinate. Succinate semialdehyde + NADP+ + H2O <=> Succinate + NADPH + H+ (R00714, EC 1.2.1.16, 1.2.1.79). Catalysed by succinate-semialdehyde dehydrogenase / glutarate-semialdehyde dehydrogenase: C2869_00670, C2869_03240.
alpha-D-Glucose 6-phosphate <=> D-Glucose 1-phosphate. D-Glucose 1-phosphate <=> alpha-D-Glucose 6-phosphate (R00959, EC 5.4.2.2). Catalysed by phosphoglucomutase: C2869_14450.
L-Arogenate <=> L-Phenylalanine. L-Arogenate <=> L-Phenylalanine + H2O + CO2 (R00691, EC 4.2.1.51). Catalysed by chorismate mutase / prephenate dehydratase: C2869_00355.
UDP-alpha-D-galactose <=> UDP-alpha-D-galactofuranose (R00505, EC 5.4.99.9). Catalysed by UDP-galactopyranose mutase: glf (C2869_15730).
Hexadecanoic acid <=> Palmitoyl-CoA. ATP + Hexadecanoic acid + CoA <=> AMP + Palmitoyl-CoA + Diphosphate (R01280, EC 6.2.1.3). Catalysed by long-chain-fatty-acid---CoA ligase: C2869_16465.
D-Ribose 5-phosphate <=> 5-Phospho-alpha-D-ribose 1-diphosphate. ATP + D-Ribose 5-phosphate <=> AMP + 5-Phospho-alpha-D-ribose 1-diphosphate (R01049, EC 2.7.6.1). Catalysed by ribose-phosphate pyrophosphokinase: C2869_15210.
2-Oxoadipate <=> Glutaryl-CoA. 2-Oxoadipate + CoA + NAD+ <=> Glutaryl-CoA + CO2 + NADH + H+ (R01933, EC 1.2.1.-). Catalysed by dihydrolipoyl dehydrogenase: lpdA; 2-oxoglutarate dehydrogenase E2 component (dihydrolipoamide succinyltransferase): C2869_02235.
Malonyl-[acyl-carrier protein] + Hexadecanoyl-[acp] <=> 3-Oxostearoyl-[acp]. Hexadecanoyl-[acp] + Malonyl-[acyl-carrier protein] <=> 3-Oxostearoyl-[acp] + Acyl-carrier protein + CO2 (R07762, EC 2.3.1.179, 2.3.1.41). Catalysed by 3-oxoacyl-[acyl-carrier-protein] synthase I: C2869_17335; 3-oxoacyl-[acyl-carrier-protein] synthase II: fabF.
3-Oxostearoyl-[acp] <=> (3R)-3-Hydroxyoctadecanoyl-[acyl-carrier protein]. 3-Oxostearoyl-[acp] + NADPH + H+ <=> (3R)-3-Hydroxyoctadecanoyl-[acyl-carrier protein] + NADP+ (R07763, EC 1.1.1.100). Catalysed by 3-oxoacyl-[acyl-carrier protein] reductase: C2869_04280, fabG, C2869_14945, C2869_15750.
(3R)-3-Hydroxyoctadecanoyl-[acyl-carrier protein] <=> (2E)-Octadecenoyl-[acp]. (3R)-3-Hydroxyoctadecanoyl-[acyl-carrier protein] <=> (2E)-Octadecenoyl-[acp] + H2O (R07764, EC 2.3.1.-, 4.2.1.-). Catalysed by 3-hydroxyacyl-[acyl-carrier-protein] dehydratase: fabZ.
Retinol <=> Retinal. Retinol + NAD+ <=> Retinal + NADH + H+ (R02124, EC 1.1.1.1). Catalysed by S-(hydroxymethyl)glutathione dehydrogenase / alcohol dehydrogenase: C2869_08770.
CoA <=> Acyl-carrier protein. CoA + Apo-[acyl-carrier protein] <=> Adenosine 3',5'-bisphosphate + Acyl-carrier protein (R01625, EC 2.7.8.7, 2.7.8.-). Catalysed by holo-[acyl-carrier protein] synthase: C2869_11765; 4'-phosphopantetheinyl transferase: C2869_04305.
Acyl-carrier protein <=> Pantetheine 4'-phosphate. Acyl-carrier protein + H2O <=> Pantetheine 4'-phosphate + Apo-[acyl-carrier protein] (R01623, EC 3.1.4.14). Catalysed by acyl carrier protein phosphodiesterase: C2869_17845.
Pantetheine 4'-phosphate <=> Dephospho-CoA. Dephospho-CoA + H2O <=> Pantetheine 4'-phosphate + AMP (R03036, EC 3.6.1.9). Catalysed by nucleoside triphosphate diphosphatase: C2869_14545.
(S)-3-Hydroxybutanoyl-CoA <=> (R)-3-Hydroxybutanoyl-CoA (R03276, EC 5.1.2.3). Catalysed by 3-hydroxyacyl-CoA dehydrogenase / enoyl-CoA hydratase / 3-hydroxybutyryl-CoA epimerase: C2869_12235; 3-hydroxyacyl-CoA dehydrogenase / enoyl-CoA hydratase / 3-hydroxybutyryl-CoA epimerase / enoyl-CoA isomerase: C2869_08780.
Crotonoyl-CoA <=> Butanoyl-CoA. Butanoyl-CoA + NAD+ <=> Crotonoyl-CoA + NADH + H+ (R01171, EC 1.3.1.44). Catalysed by enoyl-[acyl-carrier protein] reductase / trans-2-enoyl-CoA reductase (NAD+): C2869_17010.
Propanoyl-CoA <=> Propanoyl phosphate. Propanoyl-CoA + Orthophosphate <=> Propanoyl phosphate + CoA (R00921, EC 2.3.1.8). Catalysed by phosphate acetyltransferase: C2869_18195.
Propanoyl-CoA <=> 2-Methylacetoacetyl-CoA. Propanoyl-CoA + Acetyl-CoA <=> CoA + 2-Methylacetoacetyl-CoA (R00927, EC 2.3.1.16). Catalysed by acetyl-CoA acyltransferase: C2869_08785, fadI.
2,5-Dichloro-4-oxohex-2-enedioate <=> 2,5-Dichloro-carboxymethylenebut-2-en-4-olide. 2,5-Dichloro-carboxymethylenebut-2-en-4-olide + H2O <=> 2,5-Dichloro-4-oxohex-2-enedioate (R06835, EC 3.1.1.45). Catalysed by carboxymethylenebutenolidase: C2869_19885.
L-Glutamate <=> L-Glutamine. L-Glutamine + H2O <=> L-Glutamate + Ammonia (R00256, EC 6.3.5.5). Catalysed by carbamoyl-phosphate synthase large subunit: carB; carbamoyl-phosphate synthase small subunit: C2869_11790.
L-Glutamate <=> D-Glutamate (R00260, EC 5.1.1.3). Catalysed by glutamate racemase: murI (C2869_17405).
2-Oxoglutarate <=> L-Glutamate. 2 L-Glutamate + NADP+ <=> L-Glutamine + 2-Oxoglutarate + NADPH + H+ (R00114, EC 1.4.1.13). Catalysed by glutamate synthase (NADPH) large chain: C2869_19460; glutamate synthase (NADPH) small chain: C2869_19465.
L-Glutamate <=> (S)-1-Pyrroline-5-carboxylate. (S)-1-Pyrroline-5-carboxylate + NAD+ + 2 H2O <=> L-Glutamate + NADH + H+ (R00707, EC 1.2.1.88). Catalysed by RHH-type transcriptional regulator, proline utilization regulon repressor / proline dehydrogenase / delta 1-pyrroline-5-carboxylate dehydrogenase: C2869_04475.
2-Oxoglutarate <=> L-Glutamate. L-Glutamate + NAD+ + H2O <=> 2-Oxoglutarate + Ammonia + NADH + H+ (R00243, EC 1.4.1.2). Catalysed by glutamate dehydrogenase: C2869_14460.
(4R)-4-Hydroxy-2-oxoglutarate <=> L-erythro-4-Hydroxyglutamate. L-erythro-4-Hydroxyglutamate + 2-Oxoglutarate <=> (4R)-4-Hydroxy-2-oxoglutarate + L-Glutamate (R05052, EC 2.6.1.1). Catalysed by aspartate aminotransferase: C2869_12465.
L-erythro-4-Hydroxyglutamate <=> L-1-Pyrroline-3-hydroxy-5-carboxylate. L-1-Pyrroline-3-hydroxy-5-carboxylate + NAD+ + 2 H2O <=> L-erythro-4-Hydroxyglutamate + NADH + H+ (R04444, EC 1.2.1.88). Catalysed by RHH-type transcriptional regulator, proline utilization regulon repressor / proline dehydrogenase / delta 1-pyrroline-5-carboxylate dehydrogenase: C2869_04475.
L-erythro-4-Hydroxyglutamate <=> L-1-Pyrroline-3-hydroxy-5-carboxylate. L-1-Pyrroline-3-hydroxy-5-carboxylate + NADP+ + 2 H2O <=> L-erythro-4-Hydroxyglutamate + NADPH + H+ (R04445, EC 1.2.1.88). Catalysed by RHH-type transcriptional regulator, proline utilization regulon repressor / proline dehydrogenase / delta 1-pyrroline-5-carboxylate dehydrogenase: C2869_04475.
L-erythro-4-Hydroxyglutamate <=> L-4-Hydroxyglutamate semialdehyde. L-erythro-4-Hydroxyglutamate + NADH + H+ <=> L-4-Hydroxyglutamate semialdehyde + NAD+ + H2O (R05051, EC 1.2.1.88). Catalysed by RHH-type transcriptional regulator, proline utilization regulon repressor / proline dehydrogenase / delta 1-pyrroline-5-carboxylate dehydrogenase: C2869_04475.
Glycolaldehyde <=> Glycolate. Glycolaldehyde + NAD+ + H2O <=> Glycolate + NADH + H+ (R01333, EC 1.2.1.21). Catalysed by lactaldehyde dehydrogenase / glycolaldehyde dehydrogenase: C2869_00870.
Glycine <=> L-2-Amino-3-oxobutanoic acid. Acetyl-CoA + Glycine <=> CoA + L-2-Amino-3-oxobutanoic acid (R00371, EC 2.3.1.29). Catalysed by glycine C-acetyltransferase: C2869_04265.
Glycine <=> L-Threonine. L-Threonine <=> Glycine + Acetaldehyde (R00751, EC 4.1.2.48). Catalysed by threonine aldolase: C2869_04225.
L-Aspartate <=> N-Acetyl-L-aspartate. N-Acetyl-L-aspartate + H2O <=> Acetate + L-Aspartate (R00488, EC 3.5.1.15). Catalysed by aspartoacylase: C2869_02350.
Pyruvate <=> (S)-Lactate. (S)-Lactate + 2 Ferricytochrome c <=> Pyruvate + 2 Ferrocytochrome c + 2 H+ (R00196, EC 1.1.2.3). Catalysed by L-lactate dehydrogenase (cytochrome): C2869_06880.
Acetate <=> Acetyl adenylate. ATP + Acetate <=> Diphosphate + Acetyl adenylate (R00316, EC 6.2.1.1). Catalysed by acetyl-CoA synthetase: acs.
Acetyl adenylate <=> Acetyl-CoA. Acetyl adenylate + CoA <=> AMP + Acetyl-CoA (R00236, EC 6.2.1.1). Catalysed by acetyl-CoA synthetase: acs.
Methylglyoxal <=> Pyruvate. Methylglyoxal + NAD+ + H2O <=> Pyruvate + NADH + H+ (R00203, EC 1.2.1.22). Catalysed by lactaldehyde dehydrogenase / glycolaldehyde dehydrogenase: C2869_00870.
Pyruvate <=> Acetyl-CoA. Pyruvate + CoA + NAD+ <=> Acetyl-CoA + CO2 + NADH + H+ (R00209, EC 1.2.1.104). Catalysed by pyruvate dehydrogenase E1 component: aceE (C2869_20935); dihydrolipoyl dehydrogenase: lpdA; pyruvate dehydrogenase E2 component (dihydrolipoyllysine-residue acetyltransferase): aceF (C2869_20930).
Pyruvate <=> (R)-Lactate. (R)-Lactate + NAD+ <=> Pyruvate + NADH + H+ (R00704, EC 1.1.1.28). Catalysed by D-lactate dehydrogenase: C2869_15240.
Pyruvate <=> L-Cysteine. L-Cysteine + H2O <=> Hydrogen sulfide + Pyruvate + Ammonia (R00782, EC 4.4.1.13). Catalysed by cysteine-S-conjugate beta-lyase: C2869_02365.
L-Cystine <=> Thiocysteine. L-Cystine + H2O <=> Pyruvate + Ammonia + Thiocysteine (R02408, EC 4.4.1.13). Catalysed by cysteine-S-conjugate beta-lyase: C2869_02365.
L-Cysteate <=> 3-Sulfopyruvate. L-Cysteate + 2-Oxoglutarate <=> 3-Sulfopyruvate + L-Glutamate (R02433, EC 2.6.1.1). Catalysed by aspartate aminotransferase: C2869_12465.
D-Alanine <=> D-Alanyl-D-alanine. ATP + 2 D-Alanine <=> ADP + Orthophosphate + D-Alanyl-D-alanine (R01150, EC 6.3.2.4). Catalysed by D-alanine-D-alanine ligase: C2869_21095.
3-Sulfinylpyruvate <=> 3-Sulfino-L-alanine. 3-Sulfino-L-alanine + 2-Oxoglutarate <=> 3-Sulfinylpyruvate + L-Glutamate (R02619, EC 2.6.1.1). Catalysed by aspartate aminotransferase: C2869_12465.
L-Cysteine + [Enzyme]-cysteine <=> [Enzyme]-S-sulfanylcysteine. [Enzyme]-cysteine + L-Cysteine <=> [Enzyme]-S-sulfanylcysteine + L-Alanine (R07460, EC 2.8.1.7). Catalysed by cysteine desulfurase: C2869_13980.
Mercaptopyruvate <=> L-Cysteine. L-Cysteine + 2-Oxoglutarate <=> Mercaptopyruvate + Glutamate (R00896, EC 2.6.1.1). Catalysed by aspartate aminotransferase: C2869_12465.
Phosphoenolpyruvate <=> Pyruvate. Nucleoside triphosphate + Pyruvate <=> NDP + Phosphoenolpyruvate (R02320, EC 2.7.1.40). Catalysed by pyruvate kinase: pyk.
Oxaloacetate <=> L-Aspartate. L-Aspartate + H2O + Oxygen <=> Oxaloacetate + Ammonia + Hydrogen peroxide (R00357, EC 1.4.3.16). Catalysed by L-aspartate oxidase: C2869_11705.
Oxaloacetate <=> Pyruvate. Oxaloacetate + 2 Sodium cation <=> Pyruvate + CO2 + 2 Sodium cation (R12212, EC 7.2.4.2). Catalysed by oxaloacetate decarboxylase (Na+ extruding) subunit alpha: oadA (C2869_17155); oxaloacetate decarboxylase (Na+ extruding) subunit gamma: C2869_17160; carboxybiotin decarboxylase: C2869_17150.
Glyoxylate <=> Glycolate. Glycolate + NAD+ <=> Glyoxylate + NADH + H+ (R00717, EC 1.1.1.29). Catalysed by glycerate dehydrogenase: C2869_18860.
2-Oxoglutarate <=> Succinyl-CoA. 2-Oxoglutarate + CoA + NAD+ <=> Succinyl-CoA + CO2 + NADH + H+ (R08549, EC 1.2.1.105). Catalysed by 2-oxoglutarate dehydrogenase E1 component: C2869_02240; dihydrolipoyl dehydrogenase: lpdA; 2-oxoglutarate dehydrogenase E2 component (dihydrolipoamide succinyltransferase): C2869_02235.
2-Methylprop-2-enoyl-CoA <=> (S)-3-Hydroxyisobutyryl-CoA. 2-Methylprop-2-enoyl-CoA + H2O <=> (S)-3-Hydroxyisobutyryl-CoA (R04224, EC 4.2.1.17). Catalysed by 3-hydroxyacyl-CoA dehydrogenase / enoyl-CoA hydratase / 3-hydroxybutyryl-CoA epimerase: C2869_12235; 3-hydroxyacyl-CoA dehydrogenase / enoyl-CoA hydratase / 3-hydroxybutyryl-CoA epimerase / enoyl-CoA isomerase: C2869_08780.
(S)-3-Hydroxyisobutyrate <=> (S)-Methylmalonate semialdehyde. (S)-3-Hydroxyisobutyrate + NAD+ <=> (S)-Methylmalonate semialdehyde + NADH + H+ (R05066, EC 1.1.1.31). Catalysed by 3-hydroxyisobutyrate dehydrogenase: C2869_12690.
(9Z,12Z,15Z)-Octadecatrienoic acid <=> Phosphatidylcholine. Phosphatidylcholine + H2O <=> 1-Acyl-sn-glycero-3-phosphocholine + (9Z,12Z,15Z)-Octadecatrienoic acid (R07859, EC 3.1.1.4). Catalysed by phospholipase A1/A2: C2869_11730, C2869_16460, C2869_20065.
(9Z,12Z,15Z)-Octadecatrienoic acid <=> Phosphatidylcholine. Phosphatidylcholine + H2O <=> 2-Acyl-sn-glycero-3-phosphocholine + (9Z,12Z,15Z)-Octadecatrienoic acid (R07860, EC 3.1.1.32). Catalysed by phospholipase A1/A2: C2869_11730, C2869_16460, C2869_20065.
Phenylpyruvate <=> 2-Hydroxyphenylacetate. Phenylpyruvate + Oxygen <=> 2-Hydroxyphenylacetate + CO2 (R01372, EC 1.13.11.27). Catalysed by 4-hydroxyphenylpyruvate dioxygenase: hppD.
L-Phenylalanine <=> L-Tyrosine. Tetrahydrobiopterin + L-Phenylalanine + Oxygen <=> Dihydrobiopterin + L-Tyrosine + H2O (R01795, EC 1.14.16.1). Catalysed by phenylalanine-4-hydroxylase: C2869_12425.
Mandelonitrile <=> Prunasin. Prunasin + H2O <=> Mandelonitrile + D-Glucose (R02558, EC 3.2.1.21). Catalysed by beta-glucosidase: C2869_16475.
Prunasin <=> Amygdalin. Prunasin + D-Glucose <=> Amygdalin + H2O (R02985, EC 3.2.1.21). Catalysed by beta-glucosidase: C2869_16475.
Isoquercitrin <=> Rutin. Rutin + H2O <=> Isoquercitrin + beta-L-Rhamnose (R13063, EC 3.2.1.40). Catalysed by alpha-L-rhamnosidase: C2869_02990, C2869_03005, C2869_03510, C2869_07000, C2869_07035.
Quercetin <=> Isoquercitrin. Isoquercitrin + H2O <=> Quercetin + beta-D-Glucose (R13065, EC 3.2.1.21). Catalysed by beta-glucosidase: C2869_16475.
Itaconate <=> Itaconyl-CoA. ATP + Itaconate + CoA <=> ADP + Orthophosphate + Itaconyl-CoA (R02404, EC 6.2.1.5). Catalysed by succinyl-CoA synthetase alpha subunit: C2869_02225; succinyl-CoA synthetase beta subunit: C2869_02230.
D-Ribulose 5-phosphate <=> D-Ribulose. ATP + D-Ribulose <=> ADP + D-Ribulose 5-phosphate (R01526, EC 2.7.1.16). Catalysed by L-ribulokinase: C2869_07525, C2869_21740.
GTP <=> GMP. GTP + H2O <=> GMP + Diphosphate (R00426, EC 3.6.1.9). Catalysed by nucleoside triphosphate diphosphatase: C2869_14545.
GTP <=> Guanosine 3'-diphosphate 5'-triphosphate. ATP + GTP <=> AMP + Guanosine 3'-diphosphate 5'-triphosphate (R00429, EC 2.7.6.5). Catalysed by GTP pyrophosphokinase: C2869_14540; GTP diphosphokinase / guanosine-3',5'-bis(diphosphate) 3'-diphosphatase: C2869_10385.
Guanosine 3'-diphosphate 5'-triphosphate <=> Guanosine 3',5'-bis(diphosphate). Guanosine 3'-diphosphate 5'-triphosphate + H2O <=> Guanosine 3',5'-bis(diphosphate) + Orthophosphate (R03409, EC 3.6.1.11, 3.6.1.40). Catalysed by exopolyphosphatase / guanosine-5'-triphosphate,3'-diphosphate pyrophosphatase: ppx (C2869_12995), C2869_21600.
Guanosine 3',5'-bis(diphosphate) <=> GDP. Guanosine 3',5'-bis(diphosphate) + H2O <=> GDP + Diphosphate (R00336, EC 3.1.7.2). Catalysed by GTP diphosphokinase / guanosine-3',5'-bis(diphosphate) 3'-diphosphatase: C2869_10385.
GDP <=> GTP. GTP + Pyruvate <=> GDP + Phosphoenolpyruvate (R00430, EC 2.7.1.40). Catalysed by pyruvate kinase: pyk.
GTP <=> 3',5'-Cyclic GMP. GTP <=> 3',5'-Cyclic GMP + Diphosphate (R00434, EC 4.6.1.1). Catalysed by adenylate cyclase: C2869_01360, C2869_09390, C2869_11375, C2869_12390.
3',5'-Cyclic GMP <=> GMP. 3',5'-Cyclic GMP + H2O <=> GMP (R01234, EC 3.1.4.17). Catalysed by 3',5'-cyclic-nucleotide phosphodiesterase: C2869_06655.
Xanthosine 5'-phosphate <=> Xanthosine. Xanthosine 5'-phosphate + H2O <=> Xanthosine + Orthophosphate (R02719, EC 3.1.3.5). Catalysed by 5'/3'-nucleotidase: C2869_14585.
Xanthosine <=> Xanthine. Xanthosine + Orthophosphate <=> Xanthine + alpha-D-Ribose 1-phosphate (R02297, EC 2.4.2.1). Catalysed by purine/pyrimidine-nucleoside phosphorylase: C2869_15495.
dGTP <=> dGMP. dGTP + H2O <=> dGMP + Diphosphate (R01855, EC 3.6.1.-). Catalysed by XTP/dITP diphosphohydrolase: C2869_12535.
dGTP <=> Deoxyguanosine. dGTP + H2O <=> Deoxyguanosine + Triphosphate (R01856, EC 3.1.5.1). Catalysed by dGTPase: C2869_11510.
Deoxyguanosine <=> dGMP. dGMP + H2O <=> Deoxyguanosine + Orthophosphate (R01968, EC 3.1.3.5, 3.1.3.89). Catalysed by 5'/3'-nucleotidase: C2869_14585; 5'-deoxynucleotidase: C2869_02810.
GTP <=> dGTP. GTP + Formate <=> dGTP + CO2 + H2O (R11633, EC 1.1.98.6). Catalysed by ribonucleoside-triphosphate reductase (formate): nrdD (C2869_04675).
Dihydrofolate <=> Folate. Dihydrofolate + NAD+ <=> Folate + NADH + H+ (R02235, EC 1.5.1.3). Catalysed by dihydrofolate reductase: C2869_20885.
Folate <=> Tetrahydrofolate. Tetrahydrofolate + 2 NAD+ <=> Folate + 2 NADH + 2 H+ (R00937, EC 1.5.1.3). Catalysed by dihydrofolate reductase: C2869_20885.
Tetrahydrofolate <=> 10-Formyltetrahydrofolate. 10-Formyltetrahydrofolate + H2O <=> Formate + Tetrahydrofolate (R00944, EC 3.5.1.10). Catalysed by formyltetrahydrofolate deformylase: purU (C2869_18905).
Folinic acid <=> 5,10-Methenyltetrahydrofolate. ATP + Folinic acid + H+ <=> ADP + Orthophosphate + 5,10-Methenyltetrahydrofolate (R02301, EC 6.3.3.2). Catalysed by 5-formyltetrahydrofolate cyclo-ligase: C2869_11290.
Tetrahydrofolate <=> 10-Formyltetrahydrofolate. L-Methionyl-tRNA + 10-Formyltetrahydrofolate <=> Tetrahydrofolate + N-Formylmethionyl-tRNA (R03940, EC 2.1.2.9). Catalysed by methionyl-tRNA formyltransferase: C2869_08440, C2869_16240.
Tetrahydrofolate <=> 5,10-Methenyltetrahydrofolate. 5'-Phosphoribosylglycinamide + 5,10-Methenyltetrahydrofolate + H2O <=> 5'-Phosphoribosyl-N-formylglycinamide + Tetrahydrofolate (R04326, EC 2.1.2.2). Catalysed by phosphoribosylglycinamide formyltransferase 1: C2869_15405.
Folate <=> Tetrahydrofolate. Tetrahydrofolate + 2 NADP+ <=> Folate + 2 NADPH + 2 H+ (R00940, EC 1.5.1.3). Catalysed by dihydrofolate reductase: C2869_20885.
Dihydrofolate <=> Folate. Dihydrofolate + NADP+ <=> Folate + NADPH + H+ (R02236, EC 1.5.1.3). Catalysed by dihydrofolate reductase: C2869_20885.
L-Methionine <=> Methanethiol. O-Acetyl-L-homoserine + Methanethiol <=> L-Methionine + Acetate (R00651, EC 2.5.1.49). Catalysed by O-acetylhomoserine (thiol)-lyase: C2869_12415.
Thiosulfate <=> Sulfite. Thiosulfate + Cyanide ion <=> Sulfite + Thiocyanate (R01931, EC 2.8.1.1). Catalysed by thiosulfate sulfurtransferase: C2869_20680.
P1,P4-Bis(5'-adenosyl)tetraphosphate <=> ADP. P1,P4-Bis(5'-adenosyl)tetraphosphate + H2O <=> 2 ADP (R00125, EC 3.6.1.41). Catalysed by bis(5'-nucleosyl)-tetraphosphatase (symmetrical): C2869_10800.
AMP <=> Adenine. AMP + H2O <=> Adenine + D-Ribose 5-phosphate (R00182, EC 3.2.2.4). Catalysed by pyrimidine/purine-5'-nucleotide nucleosidase: C2869_01735.
Adenosine <=> Adenine. Adenosine + Orthophosphate <=> Adenine + alpha-D-Ribose 1-phosphate (R01561, EC 2.4.2.1). Catalysed by purine-nucleoside/S-methyl-5'-thioadenosine phosphorylase / adenosine deaminase: pgeF; purine/pyrimidine-nucleoside phosphorylase: C2869_15495.
AMP <=> Adenine. AMP + Diphosphate <=> Adenine + 5-Phospho-alpha-D-ribose 1-diphosphate (R00190, EC 2.4.2.7). Catalysed by adenine phosphoribosyltransferase: C2869_02215.
ATP <=> AMP. ATP + H2O <=> AMP + Diphosphate (R00087, EC 3.6.1.9). Catalysed by nucleoside triphosphate diphosphatase: C2869_14545.
ATP <=> 3',5'-Cyclic AMP. ATP <=> 3',5'-Cyclic AMP + Diphosphate (R00089, EC 4.6.1.1). Catalysed by adenylate cyclase: C2869_01360, C2869_09390, C2869_11375, C2869_12390.
3',5'-Cyclic AMP <=> AMP. 3',5'-Cyclic AMP + H2O <=> AMP (R00191, EC 3.1.4.17, 3.1.4.53). Catalysed by 3',5'-cyclic-AMP phosphodiesterase: C2869_17935; 3',5'-cyclic-nucleotide phosphodiesterase: C2869_06655.
dATP <=> dADP. dATP + Pyruvate <=> dADP + Phosphoenolpyruvate (R01138, EC 2.7.1.40). Catalysed by pyruvate kinase: pyk.
dADP <=> dAMP. ATP + dAMP <=> ADP + dADP (R01547, EC 2.7.4.3). Catalysed by adenylate kinase: C2869_17395.
dAMP <=> Deoxyadenosine. dAMP + H2O <=> Deoxyadenosine + Orthophosphate (R02088, EC 3.1.3.5, 3.1.3.89). Catalysed by 5'/3'-nucleotidase: C2869_14585; 5'-deoxynucleotidase: C2869_02810.
ATP <=> dATP. ATP + Formate <=> dATP + CO2 + H2O (R11634, EC 1.1.98.6). Catalysed by ribonucleoside-triphosphate reductase (formate): nrdD.
Cob(I)yrinate a,c diamide <=> Adenosyl cobyrinate a,c diamide. Cob(I)yrinate a,c diamide + ATP <=> Adenosyl cobyrinate a,c diamide + Triphosphate (R05220, EC 2.5.1.17). Catalysed by cob(I)alamin adenosyltransferase: cobO.
1-(5'-Phosphoribosyl)-5-amino-4-imidazolecarboxamide <=> 5-Amino-4-imidazolecarboxyamide. 1-(5'-Phosphoribosyl)-5-amino-4-imidazolecarboxamide + Diphosphate <=> 5-Amino-4-imidazolecarboxyamide + 5-Phospho-alpha-D-ribose 1-diphosphate (R04378, EC 2.4.2.7). Catalysed by adenine phosphoribosyltransferase: C2869_02215.
Dimethylallyl diphosphate <=> tRNA containing 6-isopentenyladenosine. Dimethylallyl diphosphate + tRNA adenine <=> Diphosphate + tRNA containing 6-isopentenyladenosine (R01122, EC 2.5.1.75). Catalysed by tRNA dimethylallyltransferase: C2869_19790.
3-Methyl-2-oxobutanoic acid <=> L-Valine. L-Valine + Pyruvate <=> 3-Methyl-2-oxobutanoic acid + L-Alanine (R01215, EC 2.6.1.66). Catalysed by valine--pyruvate aminotransferase: C2869_10890; alanine-synthesizing transaminase: C2869_02805.
alpha-D-Glucose <=> D-Fructose (R00878, EC 5.3.1.5). Catalysed by xylose isomerase: xylA (C2869_19350).
D-Fructose <=> D-Fructose 6-phosphate. ATP + D-Fructose <=> ADP + D-Fructose 6-phosphate (R00760, EC 2.7.1.1, 2.7.1.4). Catalysed by hexokinase: C2869_05885; fructokinase: C2869_22395.
D-Fructose 1-phosphate <=> Glycerone phosphate. D-Fructose 1-phosphate <=> Glycerone phosphate + D-Glyceraldehyde (R02568, EC 4.1.2.13). Catalysed by fructose-bisphosphate aldolase, class II: C2869_02760, C2869_03855.
alpha-D-Glucose <=> beta-D-Glucose (R01602, EC 5.1.3.3). Catalysed by aldose 1-epimerase: C2869_00850, C2869_03535, C2869_17850, C2869_21905.
beta-D-Glucose <=> beta-D-Glucose 6-phosphate. ATP + beta-D-Glucose <=> ADP + beta-D-Glucose 6-phosphate (R01600, EC 2.7.1.1, 2.7.1.2). Catalysed by hexokinase: C2869_05885; glucokinase: C2869_15895.
alpha-D-Glucose 6-phosphate <=> alpha-D-Glucose. Protein N(pi)-phospho-L-histidine + D-Glucose <=> Protein histidine + alpha-D-Glucose 6-phosphate (R02738, EC 2.7.1.199). Catalysed by sugar PTS system EIIA component: C2869_14980.
CTP <=> CMP. CTP + H2O <=> CMP + Diphosphate (R00515, EC 3.6.1.9, 3.6.1.-). Catalysed by nucleoside triphosphate diphosphatase: C2869_14545; nucleoside triphosphate pyrophosphatase: C2869_21435.
CMP <=> Cytosine. CMP + H2O <=> Cytosine + D-Ribose 5-phosphate (R00510, EC 3.2.2.10). Catalysed by pyrimidine/purine-5'-nucleotide nucleosidase: C2869_01735.
CMP <=> Cytidine. CMP + H2O <=> Cytidine + Orthophosphate (R00511, EC 3.1.3.5). Catalysed by 5'/3'-nucleotidase: C2869_14585.
Cytidine <=> Cytosine. Cytidine + Orthophosphate <=> Cytosine + alpha-D-Ribose 1-phosphate (R02296, EC 2.4.2.2). Catalysed by purine/pyrimidine-nucleoside phosphorylase: C2869_15495.
